LF82 (PaulineGHG/aucomana): mycolate biosynthesis
Organism: an organism or community that the file does not name
18 reactions and 9 genes.

reaction | equation | compartment | EC | gene rule | PMID
3-oxo-meristoyl-[acyl-carrier protein] reductase | a 3-oxotetradecanoyl-[acp] + NADPH + H+ => a (3R)-3-hydroxytetradecanoyl-[acp] + NADP+ | cytosol | - | (LF82_320) or (LF82_0608) | -
(3R)-3-Hydroxypalmitoyl-[acyl-carrier-protein] hydro-lyase | a (3R)-3-hydroxytetradecanoyl-[acp] => a (2E)-tetradec-2-enoyl-[acp] + H2O | cytosol | - | LF82_0604 | -
trans tetradec-2-enoyl-[acp] reductase | a (2E)-tetradec-2-enoyl-[acp] + NADH + H+ => a myristoyl-[acp] + NAD+ | cytosol | - | LF82_0610 | -
3-oxo-palmitoyl-[acyl-carrier protein] synthase | a myristoyl-[acp] + a malonyl-[acp] + H+ => a 3-oxohexadecanoyl-[acp] + CO2 + a soluble [acyl-carrier protein] | cytosol | - | (LF82_0607) or (LF82_0605) or (LF82_0609) | -
3-oxo-palmitoyl-[acyl-carrier protein] reductase | NADPH + a 3-oxohexadecanoyl-[acp] + H+ => a (3R)-3-hydroxyhexadecanoyl-[acp] + NADP+ | cytosol | - | (LF82_320) or (LF82_0608) | -
(3R)-3-hydroxypalmitoyl-[acyl-carrier protein] hydro-lyase (hexadec-2-enoyl-[acyl-carrier protein]-forming) | a (3R)-3-hydroxyhexadecanoyl-[acp] => H2O + a (2E)-hexadec-2-enoyl-[acp] | cytosol | - | LF82_0604 | -
trans hexadecenoyl-[acp] reductase | a (2E)-hexadec-2-enoyl-[acp] + NADH + H+ => a palmitoyl-[acp] + NAD+ | cytosol | - | LF82_0610 | -
3-oxo-stearoyl-[acyl-carrier protein] synthase | a palmitoyl-[acp] + a malonyl-[acp] + H+ => a 3-oxooctadecanoyl-[acp] + CO2 + a soluble [acyl-carrier protein] | cytosol | - | (LF82_0607) or (LF82_0605) or (LF82_0609) | -
3-oxo-stearoyl-[acyl-carrier protein] reductase | a 3-oxooctadecanoyl-[acp] + NADPH + H+ => a (3R)-3-hydroxyoctadecanoyl-[acp] + NADP+ | cytosol | - | (LF82_320) or (LF82_0608) | -
3-hydroxystearoyl-[acyl-carrier protein] dehydratase | a (3R)-3-hydroxyoctadecanoyl-[acp] => a (2E)-octadec-2-enoyl-[acp] + H2O | cytosol | - | LF82_0604 | -
trans-octadec-2-enoyl-[acyl-carrier-protein] reductase | a (2E)-octadec-2-enoyl-[acp] + NADH + H+ => a stearoyl-[acp] + NAD+ | cytosol | - | LF82_0610 | -
Trehalose-phosphatase | 6-O-α-mycolyl-trehalose 6-phosphate + H2O => α, α'-trehalose 6-α-mycolate + phosphate | cytosol | - | LF82_1582 | -
Trehalose-phosphatase | 6-O-cis-methoxy-mycolyl-trehalose 6-phosphate + H2O => trehalose-cis-methoxy-mono-mycolate + phosphate | cytosol | - | LF82_1582 | -
Trehalose-phosphatase | H2O + 6-O-trans-methoxy-mycolyl-trehalose 6-phosphate => trehalose-trans-methoxy-mono-mycolate + phosphate | cytosol | - | LF82_1582 | -
Trehalose-phosphatase | 6-O-cis-keto-mycolyl-trehalose 6-phosphate + H2O => trehalose-cis-keto-mono-mycolate + phosphate | cytosol | - | LF82_1582 | -
Trehalose-phosphatase | 6-O-trans-keto-mycolyl-trehalose 6-phosphate + H2O => trehalose-trans-keto-mono-mycolate + phosphate | cytosol | - | LF82_1582 | -
cis-cyclopropane-Δ19-37-hydroxy-38-methyl-C57:1-[acp] synthase | S-adenosyl-L-methionine + a cis-delta19-37-methoxy-38-methyl-C57:1-[acp] => a cis-methoxy-C59-meroacyl-[acp] + S-adenosyl-L-homocysteine + H+ | cytosol | - | LF82_0286 | -
cis-Δ21-39-hydroxy-40-methyl-C59:1-[acp] reductase | S-adenosyl-L-methionine + a cis-delta21-39-oxo-40-methyl-C59:1-[acp] => S-adenosyl-L-homocysteine + H+ + a cis-keto-C60-meroacyl-[acp] | cytosol | - | LF82_0286 | -

Genes: LF82_0604, LF82_320, LF82_0608, LF82_0607, LF82_0605, LF82_0609, LF82_0610, LF82_1582, LF82_0286